# Cardiolipin Biosynthesis CL(8:0/14:0/i-16:0/i-19:0) (SMP0230430)

Organism: Homo sapiens
Category: Metabolite Pathway / Metabolic

## Description
Cardiolipin (CL) is an important component of the inner mitochondrial membrane where it constitutes about 20% of the total lipid composition. It is essential for the optimal function of numerous enzymes that are involved in mitochondrial energy metabolism (Wikipedia). Cardiolipin biosynthesis occurs mainly in the mitochondria, but there also exists an alternative synthesis route for CDP-diacylglycerol that takes place in the endoplasmic reticulum. This second route may supplement this pathway. All membrane-localized enzymes are coloured dark green in the image. First, dihydroxyacetone phosphate (or glycerone phosphate) from glycolysis is used by the cytosolic enzyme glycerol-3-phosphate dehydrogenase [NAD(+)] to synthesize sn-glycerol 3-phosphate. Second, the mitochondrial outer membrane enzyme glycerol-3-phosphate acyltransferase esterifies an acyl-group to the sn-1 position of sn-glycerol 3-phosphate to form 1-acyl-sn-glycerol 3-phosphate (lysophosphatidic acid or LPA). Third, the enzyme 1-acyl-sn-glycerol-3-phosphate acyltransferase converts LPA into phosphatidic acid (PA or 1,2-diacyl-sn-glycerol 3-phosphate) by esterifying an acyl-group to the sn-2 position of the glycerol backbone. PA is then transferred to the inner mitochondrial membrane to continue cardiolipin synthesis. Fourth, magnesium-dependent phosphatidate cytidylyltransferase catalyzes the conversion of PA into CDP-diacylglycerol. Fifth, CDP-diacylglycerol--glycerol-3-phosphate 3-phosphatidyltransferase synthesizes phosphatidylglycerophosphate (PGP). Sixth, phosphatidylglycerophosphatase and protein-tyrosine phosphatase dephosphorylates PGP to form phosphatidylglycerol (PG). Last, cardiolipin synthase catalyzes the synthesis of cardiolipin by transferring a phosphatidyl group from a second CDP-diacylglycerol to PG. It requires a divalent metal cation cofactor.

## Proteins
Glycerol-3-phosphate dehydrogenase [NAD(+)], cytoplasmic (GPD1, P21695); 1-Acyl-sn-glycerol-3-phosphate acyltransferase epsilon (AGPAT5, Q9NUQ2); Phosphatidate cytidylyltransferase 2 (CDS2, O95674); CDP-diacylglycerol--glycerol-3-phosphate 3-phosphatidyltransferase, mitochondrial (PGS1, Q32NB8); Phosphatidylglycerophosphatase and protein-tyrosine phosphatase 1 (PTPMT1, Q8WUK0); Cardiolipin synthase (CRLS1, Q9UJA2); Glycerol-3-phosphate acyltransferase

## Genes in the diagram
GPAM

## Metabolites
CDP-DG(i-16:0/i-19:0); Coenzyme A; Cytidine monophosphate; Cytidine triphosphate; Dihydroxyacetone phosphate; Glycerol 3-phosphate; Hydrogen Ion; LysoPA(8:0/0:0); NAD; NADH; Octanoyl-CoA; PA(8:0/14:0); PG(16:0/16:0); Phosphate; Pyrophosphate; Tetradecanoyl-CoA ; Water

## Reactions among these elements
1. Dihydroxyacetone phosphate + NADH => Glycerol 3-phosphate + NAD; catalysed by Glycerol-3-phosphate dehydrogenase [NAD(+)], cytoplasmic (GPD1)
2. Octanoyl-CoA + Glycerol 3-phosphate => Coenzyme A + LysoPA(8:0/0:0); catalysed by Glycerol-3-phosphate acyltransferase (GPAM)
3. LysoPA(8:0/0:0) + Tetradecanoyl-CoA  => Coenzyme A + PA(8:0/14:0); catalysed by 1-Acyl-sn-glycerol-3-phosphate acyltransferase epsilon

## References
PMID 16678169, PMID 21173190, PMID 22409430, PMID 16460752, PMID 24549054, PMID 7772607, PMID 14702039, PMID 17974005